One subsystem of Alcanivorax-pacificus (paromita98/RECONSTRUCTION-OF-GENOME-SCALE-METABOLIC-MODEL), a genome-scale metabolic model of Isoalcanivorax pacificus: 3 reactions and 11 genes.

- H2O + ATP → Phosphate + H+ + ADP in the cytosol. ATP phosphohydrolase (protein-secreting) (EC 7.1.2.2, 3.6.3.14), encoded by NZ_CP004387_1_4090382_4088841 or NZ_CP004387_1_3966309_3965548.
- H2O [cytosol] + ATP [cytosol] + Phosphate [extracellular space] → 2 Phosphate [cytosol] + H+ [cytosol] + ADP [cytosol]. phosphate-transporting ATPase (EC 7.3.2.1, 3.6.3.27), encoded by NZ_CP004387_1_178389_179399 or NZ_CP004387_1_3966309_3965548.
- H2O [cytosol] + ATP [cytosol] + fe3 [extracellular space] → Phosphate [cytosol] + H+ [cytosol] + fe3 [cytosol] + ADP [cytosol]. ATP phosphohydrolase (ferric-ion-transporting) (EC 3.6.3.30, 7.2.2.e), encoded by NZ_CP004387_1_1780762_1782543 or NZ_CP004387_1_204770_205702 or NZ_CP004387_1_205928_207430 or NZ_CP004387_1_2681739_2679949 or NZ_CP004387_1_2698005_2699357 or NZ_CP004387_1_3121485_3120445 or NZ_CP004387_1_391837_389435 or NZ_CP004387_1_779925_781001.

Subsystem: arsenate detoxification I